Cardiolipin Biosynthesis CL(8:0/13:0/14:0/22:0) (SMP0227553)

Organism: Homo sapiens
Category: Metabolite Pathway / Metabolic

Description:
Cardiolipin (CL) is an important component of the inner mitochondrial membrane where it constitutes about 20% of the total lipid composition. It is essential for the optimal function of numerous enzymes that are involved in mitochondrial energy metabolism (Wikipedia). Cardiolipin biosynthesis occurs mainly in the mitochondria, but there also exists an alternative synthesis route for CDP-diacylglycerol that takes place in the endoplasmic reticulum. This second route may supplement this pathway. All membrane-localized enzymes are coloured dark green in the image. First, dihydroxyacetone phosphate (or glycerone phosphate) from glycolysis is used by the cytosolic enzyme glycerol-3-phosphate dehydrogenase [NAD(+)] to synthesize sn-glycerol 3-phosphate. Second, the mitochondrial outer membrane enzyme glycerol-3-phosphate acyltransferase esterifies an acyl-group to the sn-1 position of sn-glycerol 3-phosphate to form 1-acyl-sn-glycerol 3-phosphate (lysophosphatidic acid or LPA). Third, the enzyme 1-acyl-sn-glycerol-3-phosphate acyltransferase converts LPA into phosphatidic acid (PA or 1,2-diacyl-sn-glycerol 3-phosphate) by esterifying an acyl-group to the sn-2 position of the glycerol backbone. PA is then transferred to the inner mitochondrial membrane to continue cardiolipin synthesis. Fourth, magnesium-dependent phosphatidate cytidylyltransferase catalyzes the conversion of PA into CDP-diacylglycerol. Fifth, CDP-diacylglycerol--glycerol-3-phosphate 3-phosphatidyltransferase synthesizes phosphatidylglycerophosphate (PGP). Sixth, phosphatidylglycerophosphatase and protein-tyrosine phosphatase dephosphorylates PGP to form phosphatidylglycerol (PG). Last, cardiolipin synthase catalyzes the synthesis of cardiolipin by transferring a phosphatidyl group from a second CDP-diacylglycerol to PG. It requires a divalent metal cation cofactor.

Reactions among these elements:
1. Dihydroxyacetone phosphate + NADH => Glycerol 3-phosphate + NAD; enzyme: Glycerol-3-phosphate dehydrogenase [NAD(+)], cytoplasmic (GPD1)
2. Octanoyl-CoA + Glycerol 3-phosphate => Coenzyme A + LysoPA(8:0/0:0); enzyme: Glycerol-3-phosphate acyltransferase (GPAM)
3. LysoPA(8:0/0:0) + Tridecanoyl-CoA => Coenzyme A + PA(8:0/13:0); enzyme: 1-Acyl-sn-glycerol-3-phosphate acyltransferase epsilon

Proteins:
Glycerol-3-phosphate dehydrogenase [NAD(+)], cytoplasmic (GPD1, P21695); 1-Acyl-sn-glycerol-3-phosphate acyltransferase epsilon (AGPAT5, Q9NUQ2); Phosphatidate cytidylyltransferase 2 (CDS2, O95674); CDP-diacylglycerol--glycerol-3-phosphate 3-phosphatidyltransferase, mitochondrial (PGS1, Q32NB8); Phosphatidylglycerophosphatase and protein-tyrosine phosphatase 1 (PTPMT1, Q8WUK0); Cardiolipin synthase (CRLS1, Q9UJA2); Glycerol-3-phosphate acyltransferase

Genes in the diagram:
GPAM

Metabolites:
CDP-DG(14:0/22:0); Coenzyme A; Cytidine monophosphate; Cytidine triphosphate; Dihydroxyacetone phosphate; Glycerol 3-phosphate; Hydrogen Ion; LysoPA(8:0/0:0); NAD; NADH; Octanoyl-CoA; PA(8:0/13:0); PG(16:0/16:0); Phosphate; Pyrophosphate; Tridecanoyl-CoA; Water

References:
PMID 16678169, PMID 21173190, PMID 22409430, PMID 16460752, PMID 24549054, PMID 7772607, PMID 14702039, PMID 17974005